A KEGG organism pathway
Organism: Mycobacterium kubicae (Prokaryotes > Bacteria > Actinomycetota > Mycobacterium)
Genes are placed on KEGG's reference pathway by orthology. The organism may not use every step.

Reaction sequence 1:
1. Pyruvate => (S)-2-Acetolactate. (S)-2-Acetolactate + CO2 <=> 2 Pyruvate (R00226, EC 2.2.1.6). Catalysed by acetolactate synthase I/II/III large subunit: I2456_02795, alsS (I2456_07585), I2456_08725, I2456_25380; acetolactate synthase I/III small subunit: ilvN (I2456_08730).
2. (S)-2-Acetolactate <=> 3-Hydroxy-3-methyl-2-oxobutanoic acid (R05071, EC 1.1.1.86). Catalysed by ketol-acid reductoisomerase: ilvC (I2456_08735).
3. 3-Hydroxy-3-methyl-2-oxobutanoic acid => (R)-2,3-Dihydroxy-3-methylbutanoate. (R)-2,3-Dihydroxy-3-methylbutanoate + NADP+ <=> 3-Hydroxy-3-methyl-2-oxobutanoic acid + NADPH + H+ (R04440, EC 1.1.1.86). Catalysed by ketol-acid reductoisomerase: ilvC.
* Alternative to steps 2-3: (S)-2-Acetolactate => (R)-2,3-Dihydroxy-3-methylbutanoate. (R)-2,3-Dihydroxy-3-methylbutanoate + NADP+ <=> (S)-2-Acetolactate + NADPH + H+ (R04439, EC 1.1.1.86). Catalysed by ketol-acid reductoisomerase: ilvC.
4. (R)-2,3-Dihydroxy-3-methylbutanoate => 3-Methyl-2-oxobutanoic acid. (R)-2,3-Dihydroxy-3-methylbutanoate <=> 3-Methyl-2-oxobutanoic acid + H2O (R04441, EC 4.2.1.9). Catalysed by dihydroxy-acid dehydratase: ilvD (I2456_02435).
5. 3-Methyl-2-oxobutanoic acid <=> L-Valine. L-Valine + 2-Oxoglutarate <=> 3-Methyl-2-oxobutanoic acid + L-Glutamate (R01214, EC 2.6.1.42). Catalysed by branched-chain amino acid aminotransferase: I2456_15700.
6. New starting compound: 2-Oxobutanoate => (S)-2-Aceto-2-hydroxybutanoate. Pyruvate + 2-Oxobutanoate <=> (S)-2-Aceto-2-hydroxybutanoate + CO2 (R08648, EC 2.2.1.6). Catalysed by acetolactate synthase I/II/III large subunit: I2456_02795, alsS, I2456_08725, I2456_25380; acetolactate synthase I/III small subunit: ilvN.
7. (S)-2-Aceto-2-hydroxybutanoate <=> (R)-3-Hydroxy-3-methyl-2-oxopentanoate (R05069, EC 1.1.1.86). Catalysed by ketol-acid reductoisomerase: ilvC.
8. (R)-3-Hydroxy-3-methyl-2-oxopentanoate => (R)-2,3-Dihydroxy-3-methylpentanoate. (R)-2,3-Dihydroxy-3-methylpentanoate + NADP+ <=> (R)-3-Hydroxy-3-methyl-2-oxopentanoate + NADPH + H+ (R05068, EC 1.1.1.86). Catalysed by ketol-acid reductoisomerase: ilvC.
9. (R)-2,3-Dihydroxy-3-methylpentanoate => (S)-3-Methyl-2-oxopentanoic acid. (R)-2,3-Dihydroxy-3-methylpentanoate <=> (S)-3-Methyl-2-oxopentanoic acid + H2O (R05070, EC 4.2.1.9). Catalysed by dihydroxy-acid dehydratase: ilvD.
10. (S)-3-Methyl-2-oxopentanoic acid <=> L-Isoleucine. L-Isoleucine + 2-Oxoglutarate <=> (S)-3-Methyl-2-oxopentanoic acid + L-Glutamate (R02199, EC 2.6.1.42). Catalysed by branched-chain amino acid aminotransferase: I2456_15700.

Reaction sequence 2:
1. L-Aspartate => 4-Phospho-L-aspartate. ATP + L-Aspartate <=> ADP + 4-Phospho-L-aspartate (R00480, EC 2.7.2.4). Catalysed by aspartate kinase: I2456_26580.
2. 4-Phospho-L-aspartate => L-Aspartate 4-semialdehyde. L-Aspartate 4-semialdehyde + Orthophosphate + NADP+ <=> 4-Phospho-L-aspartate + NADPH + H+ (R02291, EC 1.2.1.11). Catalysed by aspartate-semialdehyde dehydrogenase: I2456_26575.
3. L-Aspartate 4-semialdehyde => (2S,4S)-4-Hydroxy-2,3,4,5-tetrahydrodipicolinate. L-Aspartate 4-semialdehyde + Pyruvate <=> (2S,4S)-4-Hydroxy-2,3,4,5-tetrahydrodipicolinate + H2O (R10147, EC 4.3.3.7). Catalysed by 4-hydroxy-tetrahydrodipicolinate synthase: dapA (I2456_09675), I2456_10505, I2456_19090.
4. (2S,4S)-4-Hydroxy-2,3,4,5-tetrahydrodipicolinate => 2,3,4,5-Tetrahydrodipicolinate. 2,3,4,5-Tetrahydrodipicolinate + NAD+ + H2O <=> (2S,4S)-4-Hydroxy-2,3,4,5-tetrahydrodipicolinate + NADH + H+ (R04198, EC 1.17.1.8). Catalysed by 4-hydroxy-tetrahydrodipicolinate reductase: I2456_09575, I2456_13040. Alternatively: 2,3,4,5-Tetrahydrodipicolinate + NADP+ + H2O <=> (2S,4S)-4-Hydroxy-2,3,4,5-tetrahydrodipicolinate + NADPH + H+ (R04199, EC 1.17.1.8). Catalysed by 4-hydroxy-tetrahydrodipicolinate reductase: I2456_09575, I2456_13040.
5. 2,3,4,5-Tetrahydrodipicolinate => N-Succinyl-2-L-amino-6-oxoheptanedioate. Succinyl-CoA + 2,3,4,5-Tetrahydrodipicolinate + H2O <=> CoA + N-Succinyl-2-L-amino-6-oxoheptanedioate (R04365, EC 2.3.1.117). Catalysed by 2,3,4,5-tetrahydropyridine-2,6-dicarboxylate N-succinyltransferase: dapD (I2456_19975).
6. N-Succinyl-2-L-amino-6-oxoheptanedioate => N-Succinyl-LL-2,6-diaminoheptanedioate. N-Succinyl-LL-2,6-diaminoheptanedioate + 2-Oxoglutarate <=> N-Succinyl-2-L-amino-6-oxoheptanedioate + L-Glutamate (R04475, EC 2.6.1.17). Catalysed by acetylornithine/N-succinyldiaminopimelate aminotransferase: I2456_12255; N-succinyldiaminopimelate aminotransferase: I2456_22265.
7. N-Succinyl-LL-2,6-diaminoheptanedioate => LL-2,6-Diaminoheptanedioate. N-Succinyl-LL-2,6-diaminoheptanedioate + H2O <=> Succinate + LL-2,6-Diaminoheptanedioate (R02734, EC 3.5.1.18). Catalysed by succinyl-diaminopimelate desuccinylase: I2456_19970.
8. LL-2,6-Diaminoheptanedioate <=> meso-2,6-Diaminoheptanedioate (R02735, EC 5.1.1.7). Catalysed by diaminopimelate epimerase: I2456_09800.
9. meso-2,6-Diaminoheptanedioate => L-Lysine. meso-2,6-Diaminoheptanedioate <=> L-Lysine + CO2 (R00451, EC 4.1.1.20). Catalysed by diaminopimelate decarboxylase: lysA (I2456_19430), lysA (I2456_21150).

Reaction sequence 3 (genes listed for only part of it):
1. L-Aspartate => 4-Phospho-L-aspartate. Reaction R00480 (I2456_26580), as in step 1 of reaction sequence 2.
2. 4-Phospho-L-aspartate => L-Aspartate 4-semialdehyde. Reaction R02291 (I2456_26575), as in step 2 of reaction sequence 2.
3. L-Aspartate 4-semialdehyde => L-Homoserine. L-Homoserine + NAD+ <=> L-Aspartate 4-semialdehyde + NADH + H+ (R01773, EC 1.1.1.3). Catalysed by homoserine dehydrogenase: I2456_19425. Alternatively: L-Homoserine + NADP+ <=> L-Aspartate 4-semialdehyde + NADPH + H+ (R01775, EC 1.1.1.3). Catalysed by homoserine dehydrogenase: I2456_19425.
4. L-Homoserine => O-Succinyl-L-homoserine. Succinyl-CoA + L-Homoserine <=> CoA + O-Succinyl-L-homoserine (R01777, EC 2.3.1.46). Catalysed by homoserine O-acetyltransferase/O-succinyltransferase: I2456_06030.
5. O-Succinyl-L-homoserine => L-Cystathionine. O-Succinyl-L-homoserine + L-Cysteine <=> L-Cystathionine + Succinate (R03260, EC 2.5.1.48). Catalysed by cystathionine gamma-synthase: I2456_20745.
6. From the product of step 3: L-Homoserine => O-Phospho-L-homoserine. ATP + L-Homoserine <=> ADP + O-Phospho-L-homoserine (R01771, EC 2.7.1.39). Catalysed by homoserine kinase: I2456_19415.
7. O-Phospho-L-homoserine => L-Cystathionine. Reaction R13363. No gene is listed for this step.
8. L-Cystathionine => L-Homocysteine. L-Cystathionine + H2O <=> L-Homocysteine + Ammonia + Pyruvate (R01286, EC 4.4.1.13). Catalysed by cysteine-S-conjugate beta-lyase: I2456_16310.
9. L-Homocysteine => L-Methionine. 5-Methyltetrahydrofolate + L-Homocysteine <=> Tetrahydrofolate + L-Methionine (R00946, EC 2.1.1.13). Catalysed by 5-methyltetrahydrofolate--homocysteine methyltransferase: metH (I2456_15250). Alternatively: 5-Methyltetrahydropteroyltri-L-glutamate + L-Homocysteine <=> Tetrahydropteroyltri-L-glutamate + L-Methionine (R04405, EC 2.1.1.14). Catalysed by 5-methyltetrahydropteroyltriglutamate--homocysteine methyltransferase: metE (I2456_20400).

Reaction sequence 4:
1. 5-Phospho-alpha-D-ribose 1-diphosphate => 1-(5-Phospho-D-ribosyl)-ATP. 1-(5-Phospho-D-ribosyl)-ATP + Diphosphate <=> ATP + 5-Phospho-alpha-D-ribose 1-diphosphate (R01071, EC 2.4.2.17). Catalysed by ATP phosphoribosyltransferase: I2456_15230.
2. 1-(5-Phospho-D-ribosyl)-ATP => Phosphoribosyl-AMP. 1-(5-Phospho-D-ribosyl)-ATP + H2O <=> Phosphoribosyl-AMP + Diphosphate (R04035, EC 3.6.1.31). Catalysed by phosphoribosyl-ATP pyrophosphohydrolase: I2456_15235.
3. Phosphoribosyl-AMP => 5-(5-Phospho-D-ribosylaminoformimino)-1-(5-phosphoribosyl)-imidazole-4-carboxamide. Phosphoribosyl-AMP + H2O <=> 5-(5-Phospho-D-ribosylaminoformimino)-1-(5-phosphoribosyl)-imidazole-4-carboxamide (R04037, EC 3.5.4.19). Catalysed by phosphoribosyl-AMP cyclohydrolase: hisI (I2456_11925).
4. 5-(5-Phospho-D-ribosylaminoformimino)-1-(5-phosphoribosyl)-imidazole-4-carboxamide <=> N-(5'-Phospho-D-1'-ribulosylformimino)-5-amino-1-(5''-phospho-D-ribosyl)-4-imidazolecarboxamide (R04640, EC 5.3.1.16). Catalysed by phosphoribosyl isomerase A: priA (I2456_11910).
5. N-(5'-Phospho-D-1'-ribulosylformimino)-5-amino-1-(5''-phospho-D-ribosyl)-4-imidazolecarboxamide => D-erythro-1-(Imidazol-4-yl)glycerol 3-phosphate. N-(5'-Phospho-D-1'-ribulosylformimino)-5-amino-1-(5''-phospho-D-ribosyl)-4-imidazolecarboxamide + L-Glutamine <=> D-erythro-1-(Imidazol-4-yl)glycerol 3-phosphate + 1-(5'-Phosphoribosyl)-5-amino-4-imidazolecarboxamide + L-Glutamate (R04558, EC 4.3.2.10). Catalysed by imidazole glycerol-phosphate synthase subunit HisF: hisF (I2456_11920); imidazole glycerol-phosphate synthase subunit HisH: hisH (I2456_11905).
6. D-erythro-1-(Imidazol-4-yl)glycerol 3-phosphate => 3-(Imidazol-4-yl)-2-oxopropyl phosphate. D-erythro-1-(Imidazol-4-yl)glycerol 3-phosphate <=> 3-(Imidazol-4-yl)-2-oxopropyl phosphate + H2O (R03457, EC 4.2.1.19). Catalysed by imidazoleglycerol-phosphate dehydratase: hisB (I2456_11900).
7. 3-(Imidazol-4-yl)-2-oxopropyl phosphate => L-Histidinol phosphate. L-Histidinol phosphate + 2-Oxoglutarate <=> 3-(Imidazol-4-yl)-2-oxopropyl phosphate + L-Glutamate (R03243, EC 2.6.1.9). Catalysed by histidinol-phosphate aminotransferase: I2456_11895, I2456_27275.
8. L-Histidinol phosphate => L-Histidinol. L-Histidinol phosphate + H2O <=> L-Histidinol + Orthophosphate (R03013, EC 3.1.3.15). Catalysed by histidinol-phosphatase: hisN (I2456_07635).
9. L-Histidinol => L-Histidinal. L-Histidinol + NAD+ <=> L-Histidinal + NADH + H+ (R03012, EC 1.1.1.23). Catalysed by histidinol dehydrogenase: hisD (I2456_11890).
10. L-Histidinal => L-Histidine. L-Histidinal + H2O + NAD+ <=> L-Histidine + NADH + H+ (R01163, EC 1.1.1.23). Catalysed by histidinol dehydrogenase: hisD.

Reaction sequence 5:
1. Glycerone phosphate <=> D-Glyceraldehyde 3-phosphate. D-Glyceraldehyde 3-phosphate <=> Glycerone phosphate (R01015, EC 5.3.1.1). Catalysed by triosephosphate isomerase (TIM): I2456_11045.
2. D-Glyceraldehyde 3-phosphate <=> 3-Phospho-D-glyceroyl phosphate. D-Glyceraldehyde 3-phosphate + Orthophosphate + NAD+ <=> 3-Phospho-D-glyceroyl phosphate + NADH + H+ (R01061, EC 1.2.1.12). Catalysed by glyceraldehyde 3-phosphate dehydrogenase (phosphorylating): gap (I2456_11035).
3. 3-Phospho-D-glyceroyl phosphate <=> 3-Phospho-D-glycerate. ATP + 3-Phospho-D-glycerate <=> ADP + 3-Phospho-D-glyceroyl phosphate (R01512, EC 2.7.2.3). Catalysed by phosphoglycerate kinase: I2456_11040.
4. 3-Phospho-D-glycerate <=> 2-Phospho-D-glycerate. 2-Phospho-D-glycerate <=> 3-Phospho-D-glycerate (R01518, EC 5.4.2.11). Catalysed by 2,3-bisphosphoglycerate-dependent phosphoglycerate mutase: I2456_04190.
5. 2-Phospho-D-glycerate <=> Phosphoenolpyruvate. 2-Phospho-D-glycerate <=> Phosphoenolpyruvate + H2O (R00658, EC 4.2.1.11). Catalysed by enolase 1/2/3: eno (I2456_21130).
6. Phosphoenolpyruvate => Pyruvate. ATP + Pyruvate <=> ADP + Phosphoenolpyruvate (R00200, EC 2.7.1.40). Catalysed by pyruvate kinase: pyk (I2456_11995).

Reaction sequence 6:
1. L-Glutamate => N-Acetyl-L-glutamate. Acetyl-CoA + L-Glutamate <=> CoA + N-Acetyl-L-glutamate (R00259, EC 2.3.1.1). Catalysed by amino-acid N-acetyltransferase: I2456_09705; glutamate N-acetyltransferase / amino-acid N-acetyltransferase: argJ (I2456_12245); N-acetylglutamate synthase: I2456_03840.
2. N-Acetyl-L-glutamate => N-Acetyl-L-glutamate 5-phosphate. ATP + N-Acetyl-L-glutamate <=> ADP + N-Acetyl-L-glutamate 5-phosphate (R02649, EC 2.7.2.8). Catalysed by acetylglutamate kinase: argB (I2456_12250).
3. N-Acetyl-L-glutamate 5-phosphate => N-Acetyl-L-glutamate 5-semialdehyde. N-Acetyl-L-glutamate 5-semialdehyde + Orthophosphate + NADP+ <=> N-Acetyl-L-glutamate 5-phosphate + NADPH + H+ (R03443, EC 1.2.1.38). Catalysed by N-acetyl-gamma-glutamyl-phosphate reductase: I2456_12240.
4. N-Acetyl-L-glutamate 5-semialdehyde => N-Acetylornithine. N-Acetylornithine + 2-Oxoglutarate <=> N-Acetyl-L-glutamate 5-semialdehyde + L-Glutamate (R02283, EC 2.6.1.11). Catalysed by acetylornithine/N-succinyldiaminopimelate aminotransferase: I2456_12255.
5. N-Acetylornithine => L-Ornithine. N-Acetylornithine + L-Glutamate <=> L-Ornithine + N-Acetyl-L-glutamate (R02282, EC 2.3.1.35). Catalysed by glutamate N-acetyltransferase / amino-acid N-acetyltransferase: argJ.

Reaction sequence 7:
1. D-Fructose 6-phosphate + D-Glyceraldehyde 3-phosphate <=> D-Erythrose 4-phosphate + D-Xylulose 5-phosphate (R01067, EC 2.2.1.1). Catalysed by transketolase: I2456_11125.
2. D-Erythrose 4-phosphate + D-Fructose 6-phosphate <=> Sedoheptulose 7-phosphate + D-Glyceraldehyde 3-phosphate. Sedoheptulose 7-phosphate + D-Glyceraldehyde 3-phosphate <=> D-Erythrose 4-phosphate + D-Fructose 6-phosphate (R08575, EC 2.2.1.2). Catalysed by transaldolase: tal (I2456_11120).
3. Sedoheptulose 7-phosphate + D-Glyceraldehyde 3-phosphate <=> D-Ribose 5-phosphate + D-Xylulose 5-phosphate (R01641, EC 2.2.1.1). Catalysed by transketolase: I2456_11125.
4. D-Xylulose 5-phosphate <=> D-Ribulose 5-phosphate. D-Ribulose 5-phosphate <=> D-Xylulose 5-phosphate (R01529, EC 5.1.3.1). Catalysed by ribulose-phosphate 3-epimerase: rpe (I2456_10855).
5. D-Ribulose 5-phosphate <=> D-Ribose 5-phosphate. D-Ribose 5-phosphate <=> D-Ribulose 5-phosphate (R01056, EC 5.3.1.6). Catalysed by ribose 5-phosphate isomerase B: I2456_18325.

Reaction sequence 8:
1. 3-Phospho-D-glycerate <=> 3-Phosphonooxypyruvate. 3-Phospho-D-glycerate + NAD+ <=> 3-Phosphonooxypyruvate + NADH + H+ (R01513, EC 1.1.1.95). Catalysed by D-3-phosphoglycerate dehydrogenase / 2-oxoglutarate reductase: I2456_08745.
2. 3-Phosphonooxypyruvate <=> O-Phospho-L-serine. O-Phospho-L-serine + 2-Oxoglutarate <=> 3-Phosphonooxypyruvate + L-Glutamate (R04173, EC 2.6.1.52). Catalysed by phosphoserine aminotransferase: I2456_22110.
3. O-Phospho-L-serine => L-Serine. O-Phospho-L-serine + H2O <=> L-Serine + Orthophosphate (R00582, EC 3.1.3.3). Catalysed by phosphoserine phosphatase: serB (I2456_08365).

Reaction sequence 9:
1. Oxaloacetate + Acetyl-CoA => Citrate. Citrate + CoA <=> Acetyl-CoA + H2O + Oxaloacetate (R00351, EC 2.3.3.1). Catalysed by citrate synthase: I2456_22075, I2456_22090.
2. Citrate => Isocitrate. Citrate <=> cis-Aconitate + H2O (R01325, EC 4.2.1.3). Catalysed by aconitate hydratase: I2456_11260, I2456_16710. Then: Isocitrate <=> cis-Aconitate + H2O (R01900, EC 4.2.1.3). Catalysed by aconitate hydratase: I2456_11260, I2456_16710. Alternatively: Citrate <=> Isocitrate (R01324, EC 4.2.1.3). Catalysed by aconitate hydratase: I2456_11260, I2456_16710.
3. Isocitrate => 2-Oxoglutarate. Isocitrate + NADP+ <=> Oxalosuccinate + NADPH + H+ (R01899, EC 1.1.1.42). Catalysed by isocitrate dehydrogenase: I2456_01270. Then: Oxalosuccinate <=> 2-Oxoglutarate + CO2 (R00268, EC 1.1.1.42). Catalysed by isocitrate dehydrogenase: I2456_01270. Alternatively: Isocitrate + NADP+ <=> 2-Oxoglutarate + CO2 + NADPH + H+ (R00267, EC 1.1.1.42). Catalysed by isocitrate dehydrogenase: I2456_01270.

Reaction sequence 10:
1. L-Glutamate => L-Glutamyl 5-phosphate. ATP + L-Glutamate <=> ADP + L-Glutamyl 5-phosphate (R00239, EC 2.7.2.11). Catalysed by glutamate 5-kinase: I2456_18195.
2. L-Glutamyl 5-phosphate => L-Glutamate 5-semialdehyde. L-Glutamate 5-semialdehyde + Orthophosphate + NADP+ <=> L-Glutamyl 5-phosphate + NADPH + H+ (R03313, EC 1.2.1.41). Catalysed by glutamate-5-semialdehyde dehydrogenase: I2456_18125.
3. L-Glutamate 5-semialdehyde => (S)-1-Pyrroline-5-carboxylate. L-Glutamate 5-semialdehyde <=> (S)-1-Pyrroline-5-carboxylate + H2O (R03314). Non-enzymatic.
4. (S)-1-Pyrroline-5-carboxylate => L-Proline. L-Proline + NADP+ <=> (S)-1-Pyrroline-5-carboxylate + NADPH + H+ (R01251, EC 1.5.1.2). Catalysed by pyrroline-5-carboxylate reductase: I2456_04250.

Reaction sequence 11:
1. Carbamoyl phosphate + L-Ornithine => L-Citrulline. Carbamoyl phosphate + L-Ornithine <=> Orthophosphate + L-Citrulline (R01398, EC 2.1.3.3). Catalysed by ornithine carbamoyltransferase: argF (I2456_12260).
2. L-Citrulline + L-Aspartate => N-(L-Arginino)succinate. ATP + L-Citrulline + L-Aspartate <=> AMP + Diphosphate + N-(L-Arginino)succinate (R01954, EC 6.3.4.5). Catalysed by argininosuccinate synthase: I2456_12270.
3. N-(L-Arginino)succinate => L-Arginine + Fumarate. N-(L-Arginino)succinate <=> Fumarate + L-Arginine (R01086, EC 4.3.2.1). Catalysed by argininosuccinate lyase: argH (I2456_12275).

Reaction sequence 12:
1. L-Serine => O-Acetyl-L-serine. L-Serine + Acetyl-CoA <=> O-Acetyl-L-serine + CoA (R00586, EC 2.3.1.30). Catalysed by serine O-acetyltransferase: cysE (I2456_17000), I2456_21250.
2. O-Acetyl-L-serine + Hydrogen sulfide => L-Cysteine. O-Acetyl-L-serine + Hydrogen sulfide <=> L-Cysteine + Acetate (R00897, EC 2.5.1.47). Catalysed by cysteine synthase: cysK (I2456_16995), I2456_26225.

Reaction sequence 13 (genes listed for only part of it):
1. Phosphoenolpyruvate + D-Erythrose 4-phosphate => 2-Dehydro-3-deoxy-D-arabino-heptonate 7-phosphate. Phosphoenolpyruvate + D-Erythrose 4-phosphate + H2O <=> 2-Dehydro-3-deoxy-D-arabino-heptonate 7-phosphate + Orthophosphate (R01826, EC 2.5.1.54). Catalysed by 3-deoxy-7-phosphoheptulonate synthase: I2456_15540.
2. 2-Dehydro-3-deoxy-D-arabino-heptonate 7-phosphate => 3-Dehydroquinate. 2-Dehydro-3-deoxy-D-arabino-heptonate 7-phosphate <=> 3-Dehydroquinate + Orthophosphate (R03083, EC 4.2.3.4). Catalysed by 3-dehydroquinate synthase: I2456_10625.
3. 3-Dehydroquinate => 3-Dehydroshikimate. 3-Dehydroquinate <=> 3-Dehydroshikimate + H2O (R03084, EC 4.2.1.10). Catalysed by 3-dehydroquinate dehydratase II: aroQ (I2456_10630).
4. 3-Dehydroshikimate => Shikimate. Reaction R02413. No gene is listed for this step.
5. Shikimate => Shikimate 3-phosphate. ATP + Shikimate <=> ADP + Shikimate 3-phosphate (R02412, EC 2.7.1.71). Catalysed by shikimate kinase: I2456_10620.
6. Shikimate 3-phosphate => 5-O-(1-Carboxyvinyl)-3-phosphoshikimate. Phosphoenolpyruvate + Shikimate 3-phosphate <=> Orthophosphate + 5-O-(1-Carboxyvinyl)-3-phosphoshikimate (R03460, EC 2.5.1.19). Catalysed by 3-phosphoshikimate 1-carboxyvinyltransferase: aroA (I2456_06765).
7. 5-O-(1-Carboxyvinyl)-3-phosphoshikimate => Chorismate. 5-O-(1-Carboxyvinyl)-3-phosphoshikimate <=> Chorismate + Orthophosphate (R01714, EC 4.2.3.5). Catalysed by chorismate synthase: aroC (I2456_10615).

Reaction sequence 14 (genes listed for only part of it):
1. Chorismate => Anthranilate. Chorismate + Ammonia <=> Anthranilate + Pyruvate + H2O (R00985, EC 4.1.3.27). Catalysed by anthranilate synthase component I: I2456_11950. Alternatively: Chorismate + L-Glutamine <=> Anthranilate + Pyruvate + L-Glutamate (R00986, EC 4.1.3.27). Catalysed by anthranilate synthase component I: I2456_11950.
2. Anthranilate => N-(5-Phospho-D-ribosyl)anthranilate. Reaction R01073. No gene is listed for this step.
3. N-(5-Phospho-D-ribosyl)anthranilate <=> 1-(2-Carboxyphenylamino)-1-deoxy-D-ribulose 5-phosphate (R03509, EC 5.3.1.24). Catalysed by phosphoribosyl isomerase A: priA.
4. 1-(2-Carboxyphenylamino)-1-deoxy-D-ribulose 5-phosphate => Indoleglycerol phosphate. 1-(2-Carboxyphenylamino)-1-deoxy-D-ribulose 5-phosphate <=> Indoleglycerol phosphate + CO2 + H2O (R03508, EC 4.1.1.48). Catalysed by indole-3-glycerol phosphate synthase: trpC (I2456_11960).
5. Indoleglycerol phosphate => L-Tryptophan. L-Serine + Indoleglycerol phosphate <=> L-Tryptophan + D-Glyceraldehyde 3-phosphate + H2O (R02722, EC 4.2.1.20). Catalysed by tryptophan synthase alpha chain: I2456_11970; tryptophan synthase beta chain: trpB (I2456_11965).

Reaction sequence 15:
1. Chorismate <=> Prephenate (R01715, EC 5.4.99.5). Catalysed by chorismate mutase: I2456_13700, I2456_21730.
2. Prephenate => Phenylpyruvate. Prephenate <=> Phenylpyruvate + H2O + CO2 (R01373, EC 4.2.1.51, 4.2.1.91). Catalysed by cyclohexadienyl dehydratase: I2456_00955; prephenate dehydratase: pheA (I2456_27610).
3. Phenylpyruvate => L-Phenylalanine. L-Phenylalanine + 2-Oxoglutarate <=> Phenylpyruvate + L-Glutamate (R00694, EC 2.6.1.9). Catalysed by histidinol-phosphate aminotransferase: I2456_11895, I2456_27275.

Reaction sequence 16:
1. Chorismate => Prephenate. Reaction R01715 (I2456_13700, I2456_21730), as in step 1 of reaction sequence 15.
2. Prephenate => 3-(4-Hydroxyphenyl)pyruvate. Prephenate + NAD+ <=> 3-(4-Hydroxyphenyl)pyruvate + CO2 + NADH + H+ (R01728, EC 1.3.1.12). Catalysed by prephenate dehydrogenase: I2456_27015.
3. 3-(4-Hydroxyphenyl)pyruvate => L-Tyrosine. L-Tyrosine + 2-Oxoglutarate <=> 3-(4-Hydroxyphenyl)pyruvate + L-Glutamate (R00734, EC 2.6.1.9). Catalysed by histidinol-phosphate aminotransferase: I2456_11895, I2456_27275.

Reaction sequence 17 (genes listed for only part of it):
1. Pyruvate => (R)-2-Methylmalate. Reaction R07399. No gene is listed for this step.
2. (R)-2-Methylmalate => 2-Methylmaleate. (R)-2-Methylmalate <=> 2-Methylmaleate + H2O (R03896, EC 4.2.1.35). Catalysed by 3-isopropylmalate/(R)-2-methylmalate dehydratase large subunit: leuC (I2456_08790), I2456_18155; 3-isopropylmalate/(R)-2-methylmalate dehydratase small subunit: leuD (I2456_08795), I2456_18160.
3. 2-Methylmaleate => D-erythro-3-Methylmalate. 2-Methylmaleate + H2O <=> D-erythro-3-Methylmalate (R03898, EC 4.2.1.35). Catalysed by 3-isopropylmalate/(R)-2-methylmalate dehydratase large subunit: leuC, I2456_18155; 3-isopropylmalate/(R)-2-methylmalate dehydratase small subunit: leuD, I2456_18160.
4. D-erythro-3-Methylmalate => 2-Oxobutanoate. 2-Oxobutanoate + CO2 + NADH + H+ <=> D-erythro-3-Methylmalate + NAD+ (R00994, EC 1.1.1.85). Catalysed by 3-isopropylmalate dehydrogenase: I2456_08750.

Reaction sequence 18 (genes listed for only part of it):
1. D-Ribulose 5-phosphate + Formaldehyde <=> D-arabino-Hex-3-ulose 6-phosphate. Reaction R05338. No gene is listed for this step.
2. D-arabino-Hex-3-ulose 6-phosphate <=> D-Fructose 6-phosphate. Reaction R05339. No gene is listed for this step.
3. D-Fructose 6-phosphate <=> D-Fructose 1,6-bisphosphate. ATP + D-Fructose 6-phosphate <=> ADP + D-Fructose 1,6-bisphosphate (R00756, EC 2.7.1.11). Catalysed by ATP-dependent phosphofructokinase / diphosphate-dependent phosphofructokinase: I2456_08685.
4. D-Fructose 1,6-bisphosphate <=> D-Glyceraldehyde 3-phosphate. D-Fructose 1,6-bisphosphate <=> Glycerone phosphate + D-Glyceraldehyde 3-phosphate (R01068, EC 4.1.2.13). Catalysed by fructose-bisphosphate aldolase, class I: I2456_01385; fructose-bisphosphate aldolase, class II: fbaA (I2456_03510).

Further reactions:
* L-Threonine => 2-Oxobutanoate. L-Threonine <=> 2-Oxobutanoate + Ammonia (R00996, EC 4.3.1.19). Catalysed by threonine dehydratase: ilvA (I2456_11755).
* L-Methionine => S-Adenosyl-L-methionine. Orthophosphate + Diphosphate + S-Adenosyl-L-methionine <=> ATP + L-Methionine + H2O (R00177, EC 2.5.1.6). Catalysed by S-adenosylmethionine synthetase: I2456_10790.
* S-Adenosyl-L-homocysteine => S-Ribosyl-L-homocysteine. S-Adenosyl-L-homocysteine + H2O <=> S-Ribosyl-L-homocysteine + Adenine (R00194, EC 3.2.2.9). Catalysed by adenosylhomocysteine nucleosidase: I2456_01550.
* O-Phospho-L-homoserine => L-Threonine. O-Phospho-L-homoserine + H2O <=> L-Threonine + Orthophosphate (R01466, EC 4.2.3.1). Catalysed by threonine synthase: I2456_19420.
* L-Arogenate => L-Phenylalanine. L-Arogenate <=> L-Phenylalanine + H2O + CO2 (R00691, EC 4.2.1.51, 4.2.1.91). Catalysed by cyclohexadienyl dehydratase: I2456_00955; prephenate dehydratase: pheA.
* L-Serine + L-Homocysteine => L-Cystathionine. L-Serine + L-Homocysteine <=> L-Cystathionine + H2O (R01290, EC 4.2.1.22). Catalysed by cystathionine beta-synthase: I2456_20755.
* D-Ribose 5-phosphate => 5-Phospho-alpha-D-ribose 1-diphosphate. ATP + D-Ribose 5-phosphate <=> AMP + 5-Phospho-alpha-D-ribose 1-diphosphate (R01049, EC 2.7.6.1). Catalysed by ribose-phosphate pyrophosphokinase: I2456_21175.
* Pyruvate => Oxaloacetate. ATP + Pyruvate + HCO3- <=> ADP + Orthophosphate + Oxaloacetate (R00344, EC 6.4.1.1). Catalysed by pyruvate carboxylase: I2456_08915.
* 3-Methyl-2-oxobutanoic acid => alpha-Isopropylmalate. alpha-Isopropylmalate + CoA <=> Acetyl-CoA + 3-Methyl-2-oxobutanoic acid + H2O (R01213, EC 2.3.3.13). Catalysed by 2-isopropylmalate synthase: leuA (I2456_26585).
* alpha-Isopropylmalate => (2R,3S)-3-Isopropylmalate. (2R,3S)-3-Isopropylmalate <=> alpha-Isopropylmalate (R10170, EC 4.2.1.33). Catalysed by 3-isopropylmalate/(R)-2-methylmalate dehydratase large subunit: leuC, I2456_18155; 3-isopropylmalate/(R)-2-methylmalate dehydratase small subunit: leuD, I2456_18160.
* (2R,3S)-3-Isopropylmalate => 4-Methyl-2-oxopentanoate. (2R,3S)-3-Isopropylmalate + NAD+ <=> 4-Methyl-2-oxopentanoate + CO2 + NADH + H+ (R10052, EC 1.1.1.85). Catalysed by 3-isopropylmalate dehydrogenase: I2456_08750.
* L-Aspartate => L-Asparagine. ATP + L-Aspartate + L-Glutamine + H2O <=> AMP + Diphosphate + L-Asparagine + L-Glutamate (R00578, EC 6.3.5.4). Catalysed by asparagine synthase (glutamine-hydrolysing): I2456_05685, asnB (I2456_07130), asnB (I2456_15655).
* L-Glutamate => L-Glutamine. ATP + L-Glutamate + Ammonia <=> ADP + Orthophosphate + L-Glutamine (R00253, EC 6.3.1.2). Catalysed by glutamine synthetase: I2456_07345, I2456_09300, I2456_13645, glnA (I2456_14275), glnA (I2456_15770), glnA (I2456_15805).
* L-Glutamine => L-Glutamate. 2 L-Glutamate + NADP+ <=> L-Glutamine + 2-Oxoglutarate + NADPH + H+ (R00114, EC 1.4.1.13). Catalysed by glutamate synthase (NADPH) large chain: gltB (I2456_27715); glutamate synthase (NADPH) small chain: I2456_27710.
* Glycine <=> L-Serine. 5,10-Methylenetetrahydrofolate + Glycine + H2O <=> Tetrahydrofolate + L-Serine (R00945, EC 2.1.2.1). Catalysed by glycine hydroxymethyltransferase: I2456_20680.
* L-Serine => Pyruvate. L-Serine <=> Pyruvate + Ammonia (R00220, EC 4.3.1.19). Catalysed by threonine dehydratase: ilvA.
* 2-Oxoglutarate <=> L-Glutamate. L-Alanine + 2-Oxoglutarate <=> Pyruvate + L-Glutamate (R00258, EC 2.6.1.2). Catalysed by alanine-synthesizing transaminase: I2456_03305.
* (S)-1-Pyrroline-5-carboxylate => L-Proline. L-Proline + NAD+ <=> (S)-1-Pyrroline-5-carboxylate + NADH + H+ (R01248, EC 1.5.1.2). Catalysed by pyrroline-5-carboxylate reductase: I2456_04250.
* O-Phospho-L-serine => L-Cysteine. O-Phospho-L-serine + Hydrogen sulfide <=> L-Cysteine + Orthophosphate (R07274, EC 2.5.1.47). Catalysed by cysteine synthase: cysK, I2456_26225.
* L-Histidinol => L-Histidine. L-Histidinol + 2 NAD+ + H2O <=> L-Histidine + 2 NADH + 2 H+ (R01158, EC 1.1.1.23). Catalysed by histidinol dehydrogenase: hisD.
* L-Leucine <=> 4-Methyl-2-oxopentanoate. L-Leucine + 2-Oxoglutarate <=> 4-Methyl-2-oxopentanoate + L-Glutamate (R01090, EC 2.6.1.42). Catalysed by branched-chain amino acid aminotransferase: I2456_15700.

This pathway is Biosynthesis of amino acids - Mycobacterium kubicae.
KEGG pathway mku01230
Class: Pathway map

Modules complete in this genome:
* Valine/isoleucine biosynthesis, pyruvate => valine / 2-oxobutanoate => isoleucine (M00019)
* Serine biosynthesis, glycerate-3P => serine (M00020)
* Cysteine biosynthesis, serine => cysteine (M00021)
* Histidine biosynthesis, PRPP => histidine (M00026)
* Ornithine biosynthesis, glutamate => ornithine (M00028)
* Citrate cycle, first carbon oxidation, oxaloacetate => 2-oxoglutarate (M00010)
* Glycolysis, core module involving three-carbon compounds (M00002)
* PRPP biosynthesis, ribose-5P => PRPP (M00005)
* Pentose phosphate pathway, non-oxidative phase, fructose-6P => ribose-5P (M00007)
* Proline biosynthesis, glutamate => proline (M00015)
* Lysine biosynthesis, succinyl-DAP pathway, aspartate => lysine (M00016)
* Methionine biosynthesis, aspartate => homoserine => methionine (M00017)
* Threonine biosynthesis, aspartate => homoserine => threonine (M00018)
* Isoleucine biosynthesis, threonine => 2-oxobutanoate => isoleucine (M00570)
* Leucine biosynthesis, 2-oxoisovalerate => 2-oxoisocaproate (M00432)
* Arginine biosynthesis, ornithine => arginine (M00844)
